Path2Models BMID000000142469: Ubiquinone and other terpenoid-quinone biosynthesis
Organism: Chlamydia psittaci M56
8 reactions and 3 genes.
The model assigns no subsystems; reactions are grouped by the KEGG pathway of their KEGG reaction, so a group may be only a fragment of its pathway. Arrows are two-way because the pipeline did not curate directions.

reaction | equation | compartment | EC | gene rule | PMID
4-hydroxy-3-polyprenylbenzoate carboxy-lyase | H(+) + 4-Hydroxy-3-polyprenylbenzoate <-> CO(2) + 2-Polyprenylphenol | intracellular | 4.1.1.- | B602_0561 | -
3-octaprenyl-4-hydroxybenzoate carboxy-lyase | H(+) + 4-hydroxy-3-octaprenylbenzoate <-> CO(2) + 2-octaprenylphenol | intracellular | 4.1.1.- | B602_0561 | -
R06859 | H(+) + Phylloquinone + S-adenosyl-L-homocysteine <-> S-adenosyl-L-methionine + demethylphylloquinone | intracellular | 2.1.1.163 | B602_0257 | -
S-adenosyl-L-methione:demethylmenaquinone methyltransferase | H(+) + S-adenosyl-L-homocysteine + Menaquinone <-> S-adenosyl-L-methionine + 2-Demethylmenaquinone | intracellular | 2.1.1.163 | B602_0257 | -
R08774 | S-adenosyl-L-homocysteine + 2-Polyprenyl-3-methyl-6-methoxy-1,4-benzoquinone <-> S-adenosyl-L-methionine + 2-Polyprenyl-6-methoxy-1,4-benzoquinone | intracellular | 2.1.1.201 | B602_0257 | -
methyltransferase | H(+) + S-adenosyl-L-homocysteine + 2-Octaprenyl-3-methyl-6-methoxy-1,4-benzoquinone <-> S-adenosyl-L-methionine + 6-methoxy-2-octaprenyl-1,4-benzoquinone | intracellular | 2.1.1.163, 2.1.1.201 | B602_0257 | -
Polyisopentenylpyrolinate:4-hydroxybenzoate nonaprenyltransferase | H(+) + diphosphate(3-) + 4-Hydroxy-3-polyprenylbenzoate <-> 4-hydroxybenzoate + all-trans-Polyprenyl diphosphate | intracellular | 2.5.1.-, 2.5.1.39 | B602_0560 | -
all-trans-octaprenyl-diphosphate:4-hydroxybenzoate 3-octaprenyltransferase | 4-hydroxybenzoate + all-trans-Octaprenyl diphosphate <-> diphosphate(3-) + 4-hydroxy-3-octaprenylbenzoate | intracellular | 2.5.1.-, 2.5.1.39 | B602_0560 | -